KBase model GCF_001281465.1: Naphthalene degradation
Organism: Cupriavidus gilardii CR3
4 reactions and 2 genes.
The model file names no subsystems; reactions are grouped by the subsystem or pathway that their identifiers have in BiGG, VMH, KEGG or MetaCyc, so a group may be only a fragment of its pathway.

reaction | equation | compartment | EC | gene rule | PMID
rxn04713 | Succinyl-CoA + Naphthyl-2-methyl-succinic acid <-> Succinate + Naphthyl-2-methyl-succinyl-CoA | cytosol | 2.8.3.- | CR3_RS10445 | -
salicylate,NADH:oxygen oxidoreductase (1-hydroxylating,decarboxylating) | NADH + O2 + 2 H+ + 3-Methylsalicylate -> H2O + NAD + CO2 + 3-Methylcatechol | cytosol | 1.14.13.1 | CR3_RS16120 | -
salicylate,NADH:oxygen oxidoreductase (1-hydroxylating,decarboxylating) | NADH + O2 + 2 H+ + m-Cresotic acid -> H2O + NAD + CO2 + 4-Methylcatechol | cytosol | 1.14.13.1 | CR3_RS16120 | -
salicylate,NADH:oxygen oxidoreductase (1-hydroxylating,decarboxylating) | NADH + O2 + 2 H+ + 4-Hydroxymethylsalicylate -> H2O + NAD + CO2 + 4-Hydroxymethylcatechol | cytosol | 1.14.13.1 | CR3_RS16120 | -